Pathway: Starch and sucrose metabolism - Planococcus sp. PAMC 21323
KEGG pathway pln00500
Organism: Planococcus sp. PAMC 21323 (Prokaryotes > Bacteria > Bacilli > Planococcus)
Derived from the reference map by orthology, which does not show that the pathway is active here.
Class: Metabolism > Carbohydrate metabolism

[Glycogen biosynthesis, glucose-1P => glycogen/starch (module M00854, complete in this genome)]
Step 1: D-Glucose 1-phosphate => UDP-glucose. UTP + D-Glucose 1-phosphate <=> Diphosphate + UDP-glucose (R00289, EC 2.7.7.9). Catalysed by UTP--glucose-1-phosphate uridylyltransferase: Plano_2255, Plano_2280.
Step 2: UDP-glucose => Amylose. Reaction R00292. No gene is listed for this step.
Step 3: From the substrate of step 1: D-Glucose 1-phosphate => ADP-glucose. ATP + D-Glucose 1-phosphate <=> Diphosphate + ADP-glucose (R00948, EC 2.7.7.27). Catalysed by glucose-1-phosphate adenylyltransferase: Plano_0249, Plano_0250.
Step 4: ADP-glucose => Amylose. ADP-glucose + Amylose <=> ADP + Amylose (R02421, EC 2.4.1.21). Catalysed by starch synthase: Plano_0251.
Step 5: Amylose <=> Starch (R02110, EC 2.4.1.18). Catalysed by 1,4-alpha-glucan branching enzyme: Plano_0248.

[Glycogen degradation, glycogen => glucose-6P (module M00855, partly present)]
Step 1: Starch => D-Glucose 1-phosphate. Starch + Orthophosphate <=> Amylose + D-Glucose 1-phosphate (R02111, EC 2.4.1.1). Catalysed by glycogen phosphorylase: Plano_0252; pullulanase: Plano_2303.
Step 2: D-Glucose 1-phosphate <=> D-Glucose 6-phosphate (R08639, EC 5.4.2.2). Catalysed by phosphoglucomutase: Plano_0829.

[Further reactions]
* D-Glucose => D-Glucose 6-phosphate. ATP + D-Glucose <=> ADP + D-Glucose 6-phosphate (R00299, EC 2.7.1.2). Catalysed by glucokinase: Plano_0509.
* D-Glucose 6-phosphate <=> D-Fructose 6-phosphate (R00771, EC 5.3.1.9). Catalysed by glucose-6-phosphate isomerase: Plano_0706.
* Starch <=> Dextrin + Maltose (R02112, EC 3.2.1.133). Catalysed by cyclomaltodextrinase / maltogenic alpha-amylase / neopullulanase: Plano_2122.
* Maltose => D-Glucose. Maltose + H2O <=> 2 D-Glucose (R00028, EC 3.2.1.20). Catalysed by alpha-glucosidase: Plano_0514, Plano_0656, Plano_0708.
* Maltose => Maltose 6'-phosphate. Protein N(pi)-phospho-L-histidine + Maltose <=> Protein histidine + Maltose 6'-phosphate (R04111, EC 2.7.1.208). Catalysed by maltose/glucose PTS system EIICB component: Plano_2824.
* Dextrin => D-Glucose. Dextrin + H2O <=> D-Glucose + Dextrin (R01791, EC 3.2.1.10). Catalysed by oligo-1,6-glucosidase: Plano_0508.
* Cyclomaltodextrin => Maltodextrin. Cyclomaltodextrin + H2O <=> Maltodextrin (R03122, EC 3.2.1.54). Catalysed by cyclomaltodextrinase / maltogenic alpha-amylase / neopullulanase: Plano_2122.
* Maltodextrin => Maltose. Maltodextrin + H2O <=> Maltose (R11262, EC 3.2.1.133). Catalysed by cyclomaltodextrinase / maltogenic alpha-amylase / neopullulanase: Plano_2122.
* Sucrose 6'-phosphate => Sucrose. Sucrose 6'-phosphate + H2O <=> Sucrose + Orthophosphate (R00805, EC 3.1.3.24). Catalysed by sucrose-6-phosphatase: Plano_0410.
* Sucrose => D-Glucose + D-Fructose. Sucrose + H2O <=> D-Fructose + D-Glucose (R00801, EC 3.2.1.10, 3.2.1.20). Catalysed by oligo-1,6-glucosidase: Plano_0508; alpha-glucosidase: Plano_0514, Plano_0656, Plano_0708.
* D-Fructose => D-Fructose 6-phosphate. ATP + D-Fructose <=> ADP + D-Fructose 6-phosphate (R00760, EC 2.7.1.4). Catalysed by fructokinase: Plano_2634.
* Sucrose => Sucrose 6-phosphate. Sucrose + Protein N(pi)-phospho-L-histidine <=> Sucrose 6-phosphate + Protein histidine (R00811, EC 2.7.1.211). Catalysed by sucrose PTS system EIIBCA or EIIBC component: Plano_0478.
* Isomaltose => D-Glucose. Isomaltose + H2O <=> alpha-D-Glucose + D-Glucose (R01718, EC 3.2.1.10). Catalysed by oligo-1,6-glucosidase: Plano_0508.

[Modules complete in this genome]
* Glycogen biosynthesis, glucose-1P => glycogen/starch (M00854)
